Cardiolipin Biosynthesis CL(18:1(9Z)/20:5(5Z,8Z,11Z,14Z,17Z)/16:1(9Z)/14:0) (SMP0215743, PW217436)

Organism: Homo sapiens
Category: Metabolite Pathway / Metabolic

Description:
Cardiolipin (CL) is an important component of the inner mitochondrial membrane where it constitutes about 20% of the total lipid composition. It is essential for the optimal function of numerous enzymes that are involved in mitochondrial energy metabolism (Wikipedia). Cardiolipin biosynthesis occurs mainly in the mitochondria, but there also exists an alternative synthesis route for CDP-diacylglycerol that takes place in the endoplasmic reticulum. This second route may supplement this pathway. All membrane-localized enzymes are coloured dark green in the image. First, dihydroxyacetone phosphate (or glycerone phosphate) from glycolysis is used by the cytosolic enzyme glycerol-3-phosphate dehydrogenase [NAD(+)] to synthesize sn-glycerol 3-phosphate. Second, the mitochondrial outer membrane enzyme glycerol-3-phosphate acyltransferase esterifies an acyl-group to the sn-1 position of sn-glycerol 3-phosphate to form 1-acyl-sn-glycerol 3-phosphate (lysophosphatidic acid or LPA). Third, the enzyme 1-acyl-sn-glycerol-3-phosphate acyltransferase converts LPA into phosphatidic acid (PA or 1,2-diacyl-sn-glycerol 3-phosphate) by esterifying an acyl-group to the sn-2 position of the glycerol backbone. PA is then transferred to the inner mitochondrial membrane to continue cardiolipin synthesis. Fourth, magnesium-dependent phosphatidate cytidylyltransferase catalyzes the conversion of PA into CDP-diacylglycerol. Fifth, CDP-diacylglycerol--glycerol-3-phosphate 3-phosphatidyltransferase synthesizes phosphatidylglycerophosphate (PGP). Sixth, phosphatidylglycerophosphatase and protein-tyrosine phosphatase dephosphorylates PGP to form phosphatidylglycerol (PG). Last, cardiolipin synthase catalyzes the synthesis of cardiolipin by transferring a phosphatidyl group from a second CDP-diacylglycerol to PG. It requires a divalent metal cation cofactor.

Proteins:
Glycerol-3-phosphate dehydrogenase [NAD(+)], cytoplasmic (GPD1, P21695); 1-Acyl-sn-glycerol-3-phosphate acyltransferase epsilon (AGPAT5, Q9NUQ2); Phosphatidate cytidylyltransferase 2 (CDS2, O95674); CDP-diacylglycerol--glycerol-3-phosphate 3-phosphatidyltransferase, mitochondrial (PGS1, Q32NB8); Phosphatidylglycerophosphatase and protein-tyrosine phosphatase 1 (PTPMT1, Q8WUK0); Cardiolipin synthase (CRLS1, Q9UJA2); Glycerol-3-phosphate acyltransferase

Genes in the diagram:
GPAM

Metabolites:
CDP-DG(16:1(9Z)/14:0); CDP-DG(18:1(9Z)/20:5(5Z,8Z,11Z,14Z,17Z)); Coenzyme A; Cytidine monophosphate; Cytidine triphosphate; Dihydroxyacetone phosphate; Eicosapentaenoyl-CoA; Glycerol 3-phosphate; Hydrogen Ion; LysoPA(18:1(9Z)/0:0); NAD; NADH; Oleoyl-CoA; PA(18:1(9Z)/20:5(5Z,8Z,11Z,14Z,17Z)); PG(16:0/16:0); PGP(18:1(9Z)/20:5(5Z,8Z,11Z,14Z,17Z)); Phosphate; Pyrophosphate; Water

Reactions among these elements:
1. Dihydroxyacetone phosphate + NADH => Glycerol 3-phosphate + NAD; enzyme: Glycerol-3-phosphate dehydrogenase [NAD(+)], cytoplasmic (GPD1)
2. CDP-DG(18:1(9Z)/20:5(5Z,8Z,11Z,14Z,17Z)) + Glycerol 3-phosphate => PGP(18:1(9Z)/20:5(5Z,8Z,11Z,14Z,17Z)) + Cytidine monophosphate; enzyme: CDP-diacylglycerol--glycerol-3-phosphate 3-phosphatidyltransferase, mitochondrial
3. Oleoyl-CoA + Glycerol 3-phosphate => Coenzyme A + LysoPA(18:1(9Z)/0:0); enzyme: Glycerol-3-phosphate acyltransferase (GPAM), glycerol-3-phosphate acyltransferase
4. LysoPA(18:1(9Z)/0:0) + Eicosapentaenoyl-CoA => Coenzyme A + PA(18:1(9Z)/20:5(5Z,8Z,11Z,14Z,17Z)); enzyme: 1-Acyl-sn-glycerol-3-phosphate acyltransferase epsilon

References:
PMID 16678169, PMID 21173190, PMID 22409430, PMID 18238778, PMID 24549054, PMID 7772607, PMID 14702039, PMID 17974005